Purine catabolism in Caldibacillus thermoamylovorans
Subsystem of Bacillus_thermoamylovorans (opencobra/cobratoolbox), a genome-scale metabolic model of Caldibacillus thermoamylovorans. It holds 8 reactions and 9 genes.

1. 5aizc decarboxylase
   H+ + 5-amino-1-(5-phospho-D-ribosyl)imidazole-4-carboxylate -> CO2 + 5-amino-1-(5-phospho-D-ribosyl)imidazole  (cytosol)
   Genes: (g.239847.CDS.228 and g.239847.CDS.67) or g.239847.CDS.228 or g.239847.CDS.67

2. 5'-nucleotidase (IMP), EC 3.1.3.5, 3.1.3.99
   H2O + IMP -> phosphate + Inosine  (cytosol)
   Genes: g.239847.CDS.3083 or g.239847.CDS.3591

3. purine-nucleoside phosphorylase (Inosine), EC 2.4.2.1, 2.4.2.15
   phosphate + Inosine <-> Hypoxanthine + alpha-D-Ribose 1-phosphate  (cytosol)
   Genes: g.239847.CDS.925 or g.239847.CDS.2609 or g.239847.CDS.341

4. purine-nucleoside phosphorylase (Deoxyinosine), EC 2.4.2.1, 2.4.2.4
   phosphate + Deoxyinosine <-> Hypoxanthine + 2-Deoxy-D-ribose 1-phosphate  (cytosol)
   Genes: g.239847.CDS.925 or g.239847.CDS.341 or g.239847.CDS.2609

5. purine-nucleoside phosphorylase (Deoxyadenosine), EC 2.4.2.1
   phosphate + 2-deoxyadenosine <-> Adenine + 2-Deoxy-D-ribose 1-phosphate  (cytosol)
   Genes: g.239847.CDS.925 or g.239847.CDS.2609 or g.239847.CDS.341

6. purine-nucleoside phosphorylase (Deoxyguanosine), EC 2.4.2.1, 2.4.2.4
   phosphate + Deoxyguanosine <-> 2-Deoxy-D-ribose 1-phosphate + Guanine  (cytosol)
   Genes: g.239847.CDS.925 or g.239847.CDS.2609 or g.239847.CDS.341

7. purine-nucleoside phosphorylase (Guanosine), EC 2.4.2.1, 2.4.2.15
   phosphate + Guanosine <-> Guanine + alpha-D-Ribose 1-phosphate  (cytosol)
   Genes: g.239847.CDS.2609 or g.239847.CDS.341 or g.239847.CDS.925

8. xanthine phosphoribosyltransferase, EC 2.4.2.22, 2.4.2.8
   5-Phospho-alpha-D-ribose 1-diphosphate + Xanthine -> Diphosphate + Xanthosine 5'-phosphate  (cytosol)
   Genes: g.239847.CDS.743 or g.239847.CDS.2751

Genes: g.239847.CDS.228, g.239847.CDS.67, g.239847.CDS.3083, g.239847.CDS.3591, g.239847.CDS.925, g.239847.CDS.2609, g.239847.CDS.341, g.239847.CDS.743, g.239847.CDS.2751